One subsystem of KB1 (AGStecher/OMM12-Resource), a genome-scale metabolic model of Enterococcus faecalis: 7 reactions and 2 genes.

1. L-Cysteine hydrogen-sulfide-lyase (deaminating; pyruvate-forming), EC 4.4.1.1, 4.2.1.15
   H2O + L-Cysteine => H+ + Pyruvate + NH3 + H2S  (cytosol)
   Genes: QQR12972_1 or QQR13350_1

2. L-Cystine L-Cysteine-lyase (deaminating), EC 4.4.1.1, 4.2.1.15
   H2O + L-Cystine <=> Pyruvate + NH3 + Thiocysteine  (cytosol)
   Genes: QQR12972_1 or QQR13350_1

3. Cystathionine L-homocysteine-lyase (deaminating), EC 4.4.1.13, 4.4.1.6, 4.4.1.8
   H2O + Cystathionine => Pyruvate + NH3 + Homocysteine  (cytosol)
   Genes: QQR12972_1 or QQR13350_1

4. Selenocystathionine L-homocysteine-lyase (deaminating), EC 4.4.1.13, 4.4.1.6, 4.4.1.8
   H2O + Selenocystathionine => Pyruvate + NH3 + Selenohomocysteine  (cytosol)
   Genes: QQR12972_1 or QQR13350_1

5. S-Alkyl-L-cysteine alkylthiol-lyase (deaminating), EC 4.4.1.13, 4.4.1.6, 4.4.1.8
   H2O + H+ + S-Alkyl-L-cysteine => Pyruvate + NH3 + Alkyl thiol  (cytosol)
   Genes: QQR12972_1 or QQR13350_1

6. RS-CH2-CH(NH3+)COO- thiol-lyase (deaminating), EC 4.4.1.13, 4.4.1.6, 4.4.1.8
   H2O + H+ + S-Aryl-L-cysteine => Pyruvate + NH3 + RSH  (cytosol)
   Genes: QQR12972_1 or QQR13350_1

7. L-cystathionine L-homocysteine-lyase (deaminating; pyruvate-forming), EC 4.4.1.13, 4.4.1.6, 4.4.1.8
   H2O + (2R)-2-azaniumyl-4-{[(2R)-2-azaniumyl-2-carboxylatoethyl]sulfanyl}butanoate => Pyruvate + NH3 + Homocysteine  (cytosol)
   Genes: QQR12972_1 or QQR13350_1

Subsystem: glucosinolate biosynthesis from homomethionine